One subsystem of Gut microbiome atlas model msp_0289, a genome-scale metabolic model of Fusobacterium varium (metagenomic species pangenome msp_0289): 3 reactions.
The model file names no subsystems; reactions are grouped by the subsystem or pathway that their identifiers have in BiGG, VMH, KEGG or MetaCyc, so a group may be only a fragment of its pathway.

reaction | equation | compartment | EC | gene rule | PMID
rxn07679 | H2O + trans-2-Enoyl-OPC8-CoA -> 3-Hydroxy-OPC8-CoA | cytosol | 4.2.1.17, 4.2.1.74 | - | -
rxn07683 | H2O + trans-2-Enoyl-OPC6-CoA -> 3-Hydroxy-OPC6-CoA | cytosol | 4.2.1.17, 4.2.1.74 | - | -
rxn07687 | H2O + trans-2-Enoyl-OPC4-CoA -> 3-Hydroxy-OPC4-CoA | cytosol | 4.2.1.17, 4.2.1.74 | - | -

Subsystem: alpha-Linolenic acid metabolism